860.14 (emmamglass/ProbioticsAndWomensHealth): D-Arginine and D-ornithine metabolism
Organism: Fusobacterium periodonticum
4 reactions and 4 genes.
The model file names no subsystems; reactions are grouped by the subsystem or pathway that their identifiers have in BiGG, VMH, KEGG or MetaCyc, so a group may be only a fragment of its pathway.
Identifiers like fpd:CTM68_09120 are KEGG genes, often of other species, which seem to stand in for this genome's matching genes.

1. Ornithine Racemase, EC 5.1.1.10, 5.1.1.12, 5.1.1.9
   Ornithine ⇌ D-Ornithine  (cytosol)
   Genes: fpd:CTM68_09120

2. D-Ornithine 4,5-aminomutase, EC 5.4.3.5
   D-Ornithine ⇌ 2,4-Diaminopentanoate  (cytosol)
   Genes: fpd:CTM68_09145 or fpd:CTM68_09140

3. D-Threo-2,4-Diaminopentanoate:Nadp+ Oxidoreductase(Deaminating), EC 1.4.1.12
   H2O + NADP + 2,4-Diaminopentanoate ⇌ 2-Amino-4-oxopentanoate + NADPH + NH3 + H+  (cytosol)
   Genes: fpd:CTM68_09160

4. D-threo-2,4-diaminopentanoate:NAD+ oxidoreductase (deaminating), EC 1.4.1.12
   H2O + NAD + 2,4-Diaminopentanoate ⇌ NADH + NH3 + H+ + 2-Amino-4-oxopentanoate  (cytosol)
   Genes: fpd:CTM68_09160

Genes: fpd:CTM68_09145, fpd:CTM68_09140, fpd:CTM68_09160, fpd:CTM68_09120